SRR9222246.asm1 (Gibbons-Lab/2021_microbiome_course_data): Nucleotides and nucleic acids
Organism: an organism or community that the file does not name
13 reactions and 6 genes.
The model file names no subsystems; reactions are grouped by the subsystem or pathway that their identifiers have in BiGG, VMH, KEGG or MetaCyc, so a group may be only a fragment of its pathway.

reaction | equation | compartment | EC | gene rule | PMID
3  nucleotidase  3  AMP | 3 AMP + H2O ⇌ Adenosine + Phosphate | cytosol | 3.1.3.6 | k141_141_10 | -
3  nucleotidase  3  UMP | 3 UMP + H2O ⇌ Phosphate + Uridine | cytosol | 3.1.3.6 | k141_141_10 | -
3  nucleotidase  3  cMP | 3 CMP + H2O ⇌ Cytidine + Phosphate | cytosol | 3.1.3.6 | k141_141_10 | -
3  nucleotidase  guanosine 3  phosphate | Guanosine 3 phosphate + H2O ⇌ Guanosine + Phosphate | cytosol | 3.1.3.6 | k141_141_10 | -
Deoxycytidine kinase | ATP + Deoxycytidine → ADP + DCMP + H+ | cytosol | 2.7.1.145, 2.7.1.213, 2.7.1.74 | k141_171_47 | -
NAD kinase  GTP | GTP + NAD+ → GDP + H+ + NADP+ | cytosol | 2.7.1.23 | k141_139_159 | -
NAD kinase  dATP | DATP + NAD+ → DADP + H+ + NADP+ | cytosol | 2.7.1.23 | k141_139_159 | -
NAD kinase  dGTP | DGTP + NAD+ → DGDP + H+ + NADP+ | cytosol | 2.7.1.23 | k141_139_159 | -
NAD kinase  dCTP | DCTP + NAD+ → DCDP + H+ + NADP+ | cytosol | 2.7.1.23 | k141_139_159 | -
NAD kinase  dTTP | DTTP + NAD+ → DTDP + H+ + NADP+ | cytosol | 2.7.1.23 | k141_139_159 | -
Phosphoribosylformylglycinamidine synthase | ATP + N2-Formyl-N1-(5-phospho-D-ribosyl)glycinamide + L-Glutamine + H2O → ADP + 2-(Formamido)-N1-(5-phospho-D-ribosyl)acetamidine + L-Glutamate + 2 H+ + Phosphate | cytosol | 6.3.5.3 | k141_170_26 or (k141_170_26 and k141_171_14) | -
Phosphoribosylaminoimidazole synthetase | ATP + 2-(Formamido)-N1-(5-phospho-D-ribosyl)acetamidine → ADP + 5-amino-1-(5-phospho-D-ribosyl)imidazole + H+ + Phosphate | cytosol | 6.3.3.1 | k141_170_24 | -
Uricase | 2 H2O + O2 + Urate → Allantoin + CO2 + Hydrogen peroxide | cytosol | 1.7.3.3 | - | -

Genes: k141_141_10, k141_171_47, k141_139_159, k141_170_24, k141_170_26, k141_171_14